# Ribosome biogenesis in eukaryotes - Microbacterium sp. 1.5R
KEGG pathway micr03008
Organism: Microbacterium sp. 1.5R (Prokaryotes > Bacteria > Actinomycetota > Microbacterium)
The steps and any description are KEGG's general ones. This genome's genes are matched to them by orthology.
Class: Genetic Information Processing > Translation

[Genes]
  BMW26_07625: ribonuclease III [K03685; EC 3.1.26.3]
  BMW26_08080: oligoribonuclease [K13288; EC 3.1.-.-]
  BMW26_16320: serine/threonine protein kinase [K07178; EC 2.7.11.1]
